Citrate cycle (TCA cycle) - Colwellia sp. MT41
KEGG pathway com00020
Organism: Colwellia sp. MT41 (Prokaryotes > Bacteria > other Gammaproteobacteria > Colwellia)
Projected from a reference pathway through KEGG orthologs, so not all of it need apply to this organism.
Class: Metabolism > Carbohydrate metabolism

The citrate cycle (TCA cycle, Krebs cycle) is an important aerobic pathway for the final steps of the oxidation of carbohydrates and fatty acids. The cycle starts with acetyl-CoA, the activated form of acetate, derived from glycolysis and pyruvate oxidation for carbohydrates and from beta oxidation of fatty acids. The two-carbon acetyl group in acetyl-CoA is transferred to the four-carbon compound of oxaloacetate to form the six-carbon compound of citrate. In a series of reactions two carbons in citrate are oxidized to CO2 and the reaction pathway supplies NADH for use in the oxidative phosphorylation and other metabolic processes. The pathway also supplies important precursor metabolites including 2-oxoglutarate. At the end of the cycle the remaining four-carbon part is transformed back to oxaloacetate. According to the genome sequence data, many organisms seem to lack genes for the full cycle, but contain genes for specific segments.

## Citrate cycle (TCA cycle, Krebs cycle) (module M00009, complete in this genome)
Step 1: Acetyl-CoA + Oxaloacetate <=> Citrate. Citrate + CoA <=> Acetyl-CoA + H2O + Oxaloacetate (R00351, EC 2.3.3.1, 2.3.3.5). Catalysed by citrate synthase: gltA (CMT41_10110); 2-methylcitrate synthase: CMT41_08200.
Step 2: Citrate <=> Isocitrate. Citrate <=> cis-Aconitate + H2O (R01325, EC 4.2.1.3). Catalysed by aconitate hydratase 2 / 2-methylisocitrate dehydratase: CMT41_17115, CMT41_17120. Then: Isocitrate <=> cis-Aconitate + H2O (R01900, EC 4.2.1.3). Catalysed by aconitate hydratase 2 / 2-methylisocitrate dehydratase: CMT41_17115, CMT41_17120. Alternatively: Citrate <=> Isocitrate (R01324, EC 4.2.1.3). Catalysed by aconitate hydratase 2 / 2-methylisocitrate dehydratase: CMT41_17115, CMT41_17120.
Step 3: Isocitrate => 2-Oxoglutarate. Isocitrate + NADP+ <=> Oxalosuccinate + NADPH + H+ (R01899, EC 1.1.1.42). Catalysed by isocitrate dehydrogenase: CMT41_07820, CMT41_07825. Then: Oxalosuccinate <=> 2-Oxoglutarate + CO2 (R00268, EC 1.1.1.42). Catalysed by isocitrate dehydrogenase: CMT41_07820, CMT41_07825. Alternatively: Isocitrate + NADP+ <=> 2-Oxoglutarate + CO2 + NADPH + H+ (R00267, EC 1.1.1.42). Catalysed by isocitrate dehydrogenase: CMT41_07820, CMT41_07825. Alternatively: Isocitrate + NAD+ <=> 2-Oxoglutarate + CO2 + NADH + H+ (R00709, EC 1.1.1.41). Catalysed by isocitrate dehydrogenase (NAD+): CMT41_12055.
Step 4: 2-Oxoglutarate + Enzyme N6-(lipoyl)lysine => [Dihydrolipoyllysine-residue succinyltransferase] S-succinyldihydrolipoyllysine. 2-Oxoglutarate + Thiamin diphosphate <=> 3-Carboxy-1-hydroxypropyl-ThPP + CO2 (R00621, EC 1.2.4.2). Catalysed by 2-oxoglutarate dehydrogenase E1 component: CMT41_10085. Then: 3-Carboxy-1-hydroxypropyl-ThPP + Enzyme N6-(lipoyl)lysine <=> [Dihydrolipoyllysine-residue succinyltransferase] S-succinyldihydrolipoyllysine + Thiamin diphosphate (R03316, EC 1.2.4.2). Catalysed by 2-oxoglutarate dehydrogenase E1 component: CMT41_10085. Alternatively: 2-Oxoglutarate + Enzyme N6-(lipoyl)lysine <=> [Dihydrolipoyllysine-residue succinyltransferase] S-succinyldihydrolipoyllysine + CO2 (R01700, EC 1.2.4.2). Catalysed by 2-oxoglutarate dehydrogenase E1 component: CMT41_10085.
Step 5: [Dihydrolipoyllysine-residue succinyltransferase] S-succinyldihydrolipoyllysine <=> Succinyl-CoA + Enzyme N6-(dihydrolipoyl)lysine. Succinyl-CoA + Enzyme N6-(dihydrolipoyl)lysine <=> CoA + [Dihydrolipoyllysine-residue succinyltransferase] S-succinyldihydrolipoyllysine (R02570, EC 2.3.1.61). Catalysed by 2-oxoglutarate dehydrogenase E2 component (dihydrolipoamide succinyltransferase): CMT41_10080.
Step 6: Enzyme N6-(dihydrolipoyl)lysine <=> Enzyme N6-(lipoyl)lysine. Enzyme N6-(dihydrolipoyl)lysine + NAD+ <=> Enzyme N6-(lipoyl)lysine + NADH + H+ (R07618, EC 1.8.1.4). Catalysed by dihydrolipoyl dehydrogenase: CMT41_17155.
Step 7: Succinyl-CoA <=> Succinate. ATP + Succinate + CoA <=> ADP + Orthophosphate + Succinyl-CoA (R00405, EC 6.2.1.5). Catalysed by succinyl-CoA synthetase alpha subunit: CMT41_10070; succinyl-CoA synthetase beta subunit: sucC (CMT41_10075).
Step 8: Succinate <=> Fumarate. Quinone + Succinate <=> Hydroquinone + Fumarate (R02164, EC 1.3.5.1). Catalysed by succinate dehydrogenase flavoprotein subunit: sdhA (CMT41_10095); succinate dehydrogenase iron-sulfur subunit: sdhB (CMT41_10090); succinate dehydrogenase cytochrome b subunit: CMT41_10105; succinate dehydrogenase membrane anchor subunit: sdhD (CMT41_10100).
Step 9: Fumarate <=> (S)-Malate. (S)-Malate <=> Fumarate + H2O (R01082, EC 4.2.1.2). Catalysed by fumarate hydratase, class I: CMT41_12420; fumarate hydratase, class II: aspA (CMT41_10475).
Step 10: (S)-Malate <=> Oxaloacetate. (S)-Malate + NAD+ <=> Oxaloacetate + NADH + H+ (R00342, EC 1.1.1.37). Catalysed by malate dehydrogenase: CMT41_15765.

## Pyruvate oxidation, pyruvate => acetyl-CoA (module M00307, complete in this genome)
Step 1: Pyruvate + Thiamin diphosphate => 2-(alpha-Hydroxyethyl)thiamine diphosphate. Pyruvate + Thiamin diphosphate <=> 2-(alpha-Hydroxyethyl)thiamine diphosphate + CO2 (R00014, EC 1.2.4.1). Catalysed by pyruvate dehydrogenase E1 component: aceE (CMT41_17165).
Step 2: 2-(alpha-Hydroxyethyl)thiamine diphosphate + Enzyme N6-(lipoyl)lysine <=> [Dihydrolipoyllysine-residue acetyltransferase] S-acetyldihydrolipoyllysine + Thiamin diphosphate (R03270, EC 1.2.4.1). Catalysed by pyruvate dehydrogenase E1 component: aceE.
Step 3: [Dihydrolipoyllysine-residue acetyltransferase] S-acetyldihydrolipoyllysine <=> Acetyl-CoA + Enzyme N6-(dihydrolipoyl)lysine. Acetyl-CoA + Enzyme N6-(dihydrolipoyl)lysine <=> CoA + [Dihydrolipoyllysine-residue acetyltransferase] S-acetyldihydrolipoyllysine (R02569, EC 2.3.1.12). Catalysed by pyruvate dehydrogenase E2 component (dihydrolipoyllysine-residue acetyltransferase): CMT41_17160.
- Alternative to steps 1-3: Pyruvate => Acetyl-CoA. Pyruvate + CoA + NAD+ <=> Acetyl-CoA + CO2 + NADH + H+ (R00209, EC 1.2.1.104). Catalysed by pyruvate dehydrogenase E1 component: aceE; dihydrolipoyl dehydrogenase: CMT41_17155; pyruvate dehydrogenase E2 component (dihydrolipoyllysine-residue acetyltransferase): CMT41_17160.
Step 4: Enzyme N6-(dihydrolipoyl)lysine <=> Enzyme N6-(lipoyl)lysine. Reaction R07618 (CMT41_17155), as in step 6 of module M00009.

## Further reactions
- Oxaloacetate => Phosphoenolpyruvate. ATP + Oxaloacetate <=> ADP + Phosphoenolpyruvate + CO2 (R00341, EC 4.1.1.49). Catalysed by phosphoenolpyruvate carboxykinase (ATP): CMT41_16155.

## Modules complete in this genome
- Citrate cycle, first carbon oxidation, oxaloacetate => 2-oxoglutarate (M00010)
- Citrate cycle, second carbon oxidation, 2-oxoglutarate => oxaloacetate (M00011)
- Gluconeogenesis, oxaloacetate => fructose-6P (M00003)
- Citrate cycle (TCA cycle, Krebs cycle) (M00009)
- Pyruvate oxidation, pyruvate => acetyl-CoA (M00307)
- Methylcitrate cycle (M00982)
